GCA_029023785.1 (dienerlab/2026_strain_course): indole-3-acetate biosynthesis IV (bacteria)
Organism: an organism or community that the file does not name
7 reactions and 1 gene.

- H2O + Acetamide → NH3 + Acetate in the cytosol. Acetamide amidohydrolase (EC 3.5.1.4), encoded by CP118955_1_1006. KEGG R00321; MetaNetX MNXR95815.
- H2O + H+ + 2-Phenylacetamide → NH3 + PACT in the cytosol. 2-phenylacetamide amidohydrolase (EC 3.5.1.4), encoded by CP118955_1_1006. KEGG R02540; MetaNetX MNXR95813.
- H2O + Indole-3-acetamide → NH3 + Indoleacetate in the cytosol. Indole-3-acetamide amidohydrolase (EC 3.5.1.4), encoded by CP118955_1_1006. KEGG R03096; MetaNetX MNXR95814.
- H2O + 4-Guanidinobutanamide → NH3 + 4-Guanidinobutanoate in the cytosol. 4-Guanidinobutanamide amidohydrolase (EC 3.5.1.4), encoded by CP118955_1_1006. KEGG R03180; MetaNetX MNXR95812.
- H2O + Acrylamide → NH3 + Acrylate in the cytosol. AMID5 (EC 3.5.1.4), encoded by CP118955_1_1006. KEGG R05551; MetaNetX MNXR95816.
- H2O + Benzamide → NH3 + Benzoate in the cytosol. Acylamide aminohydrolase (EC 3.5.1.4), encoded by CP118955_1_1006. KEGG R05590; MetaNetX MNXR109702.
- H2O + Monocarboxylic acid amide → NH3 + Carboxylic acid in the cytosol. Monocarboxylic acid amide amidohydrolase (EC 3.5.1.4), encoded by CP118955_1_1006. KEGG R03909; MetaNetX MNXR108518.